iCN718 strain model 1096996.4: Glutathione metabolism
Organism: Acinetobacter baumannii strain 1096996.4
5 reactions and 8 genes.

1. Alanyl aminopeptidase (cys-gly), EC 3.4.11.1, 3.4.11.2, 3.4.11.23
   Cys Gly C5H10N2O3S + H2O → L-Cysteine + Glycine  (cytosol)
   Genes: ABAYE3540 or ABAYE1469 or ABAYE1209

2. Gamma-glutamylcysteine synthetase, EC 6.3.2.2
   ATP C10H12N5O13P3 + L-Cysteine + L-Glutamate ⇌ ADP C10H12N5O10P2 + Gamma-L-Glutamyl-L-cysteine + H+ + Phosphate  (cytosol)
   Genes: ABAYE0116

3. Glutathione synthetase, EC 6.3.2.3
   ATP C10H12N5O13P3 + Gamma-L-Glutamyl-L-cysteine + Glycine ⇌ ADP C10H12N5O10P2 + Reduced glutathione + H+ + Phosphate  (cytosol)
   Genes: ABAYE0147

4. Glutathione peridoxase, EC 1.11.1.9
   2 Reduced glutathione + Hydrogen peroxide ⇌ Oxidized glutathione + 2 H2O  (cytosol)
   Genes: ABAYE2184 or ABAYE3713

5. Glutathione hydralase (periplasmic), EC 3.4.19, 3.4.19.13
   Reduced glutathione + H2O → Cys Gly C5H10N2O3S + L-Glutamate  (cytosol)
   Genes: ABAYE2905